Styrene degradation in Enterobacter cloacae EcWSU1
Subsystem of Path2Models BMID000000141065, a genome-scale metabolic model of Enterobacter cloacae EcWSU1. It holds 4 reactions and 3 genes.
The model assigns no subsystems; reactions are grouped by the KEGG pathway of their KEGG reaction, so a group may be only a fragment of its pathway. Arrows are two-way because the pipeline did not curate directions.

1. Phenylacetaldehyde:NAD+ oxidoreductase (MNXR652_i), EC 1.2.1.39, 1.2.1.5
   H2O + phenylacetaldehyde + NAD(+) <=> 2 H(+) + NADH(2-) + phenylacetate  (intracellular)
   Genes: EcWSU1_02049 or MetaCyc_GHCE_2097_MONOMER

2. acrylamide hydro-lyase (MNXR11690_i), EC 4.2.1.66, 4.2.1.84
   H2O + acrylonitrile <=> acrylamide  (intracellular)

3. R05551 (MNXR55043_i), EC 3.5.1.4, 3.5.1.49
   H2O + acrylamide <=> acrylate + NH4(+)  (intracellular)
   Genes: MetaCyc_GHCE_3861_MONOMER

4. Acrylonitrile aminohydrolase (MNXR9964_i), EC 3.5.5.1, 3.5.5.5, 3.5.5.7
   H(+) + 2 H2O + acrylonitrile <=> H(+) + acrylate + NH4(+)  (intracellular)